Generated by homology with MetaCyc database (JunGeng/Microbiota-D3): 5-aminoimidazole ribonucleotide biosynthesis II
Organism: Alistipes putredinis DSM 17216
3 reactions and 3 genes.

reaction | equation | compartment | EC | gene rule | PMID
phosphoribosylaminemdashglycine ligase;phosphoribosylglycinamidine synthetase;phosphoribosylglycinamide ligase | 5-phospho-beta-D-ribosylamine + ATP + glycine → N1-(5-phospho-beta-D-ribosyl)glycinamide + ADP + H+ + phosphate | system | 6.3.4.13 | purD [WP_004329855.1] | -
phosphoribosylformylglycinamidine cyclo-ligase;phosphoribosylformylglycinamide cyclo-ligase;phosphoribosylaminoimidazole synthetase | 2-(formamido)-N1-(5-phospho-beta-D-ribosyl)acetamidine + ATP → 5-amino-1-(5-phospho-beta-D-ribosyl)imidazole + ADP + H+ + phosphate | system | 6.3.3.1 | purM [WP_040293807.1] | -
amidophosphoribosyltransferase;phosphoribosylpyrophosphate amidotransferase | 5-phospho-beta-D-ribosylamine + L-glutamate + diphosphate ⇌ L-glutamine + 5-phospho-alpha-D-ribose 1-diphosphate + H2O | system | 2.4.2.14 | WP_040293901.1 | -